Drug metabolism in Staphylococcus aureus subsp aureus CIG1770
Subsystem of AGORA2 Staphylococcus aureus subsp aureus CIG1770, a genome-scale metabolic model of Staphylococcus aureus subsp aureus CIG1770, version 2.01. It holds 7 reactions and 4 genes.

1. 5-aminosalicylic acid acetylation
   5-Aminosalicylic Acid (Mesalamine) [extracellular space] + Acetyl-CoA [cytosol] -> N-Acetyl-5-Aminosalicylic Acid [extracellular space] + CoA [cytosol]
   Genes: 931449.3.556_49.peg

2. Glycerone Phosphate Phosphohydrolase (Fostamatinib)
   O2 [extracellular space] + R788 (Fostamatinib) [extracellular space] -> CO2 [extracellular space] + H+ [cytosol] + phosphate [cytosol] + R406 [extracellular space]
   Genes: 931449.3.484.peg

3. Chloramphenicol Microbiota nitroreduction
   Chloramphenicol + H+ + NADPH <-> H2O + NADP+ + Nitrosochloramphenicol  (cytosol)
   Genes: 931449.3.380.peg

4. Clonazepam Microbiota nitroreduction
   Clonazepam + 3 H+ + 3 NADPH <-> 7-Aminoclonazepam + 2 H2O + 3 NADP+  (cytosol)
   Genes: 931449.3.380.peg

5. Cytidine Deaminase (Gemcitabine)
   Gemcitabine + H2O + H+ -> 2,2-Difluorodeoxyuridine + Ammonium  (cytosol)
   Genes: 931449.3.2157.peg

6. 5-aminosalicylic acid acetylation
   Acetyl-CoA [cytosol] + Isoniazid [extracellular space] <-> N-Acetylisoniazid [extracellular space] + CoA [cytosol]
   Genes: 931449.3.556_49.peg

7. Nitrazepam Microbiota nitroreduction
   3 H+ + 3 NADPH + Nitrazepam, Benzalin, Neozepam <-> 7-Amino Nitrozepam + 2 H2O + 3 NADP+  (cytosol)
   Genes: 931449.3.380.peg